ArabidopsisCoreModel (ankueken/network_reduction_by_balanced_complexes), a genome-scale metabolic model of Arabidopsis thaliana: subsystems with one or two reactions

1. Hexokinase, EC 2.7.1.1
   Glucose + Adenosine triphosphate -> Glucose 6-phosphate + Adenosine diphosphate + H+, proton  (cytosol)
   Genes: HXK2
Subsystem: starch degradation, sucrose degradation

1. G6P isomerase, EC 5.3.1.9
   Fructose 6-phosphate -> Glucose 6-phosphate  (cytosol)
   Genes: 2* (PGI1 or AT5G42740)
2. G6P isomerase, EC 5.3.1.9
   Glucose 6-phosphate -> Fructose 6-phosphate  (cytosol)
   Genes: 2* (PGI1 or AT5G42740)
Subsystem: sucrose synthesis, sucrose degradation, gluconeogenesis

1. Phosphoglucomutase, EC 5.4.2.2
   Glucose 6-phosphate -> Glucose 1-phosphate  (cytosol)
   Genes: PGM3 or PGM2 or PGM
2. Phosphoglucomutase, EC 5.4.2.2
   Glucose 1-phosphate -> Glucose 6-phosphate  (cytosol)
   Genes: PGM3 or PGM2 or PGM
Subsystem: sucrose synthesis, sucrose degradation

1. UDPG pyrophosphorylase, EC 2.7.7.9
   H+, proton + Glucose 1-phosphate + Uridine triphosphate -> UDP-Glucose + Diphosphate, Pyrophosphate  (cytosol)
   Genes: UGP2 or UGP1
2. UDPG pyrophosphorylase, EC 2.7.7.9
   UDP-Glucose + Diphosphate, Pyrophosphate -> H+, proton + Glucose 1-phosphate + Uridine triphosphate  (cytosol)
   Genes: UGP2 or UGP1
Subsystem: sucrose synthesis, sucrose degradation, pyrophosphate recycling

1. UDPG:G6P glucosyltransferase, EC 2.4.1.15
   Glucose 6-phosphate + UDP-Glucose -> Uridine diphosphate + Trehalose 6-phosphate  (cytosol)
   Genes: TPS10 or TPS11 or TPS1 or TPS2 or TPS3 or TPS7
2. Tre phosphatase, EC 3.1.3.12
   H2O, water + Trehalose 6-phosphate -> Orthophosphate + Trehalose  (cytosol)
   Genes: TPPC or TPPD or TPPE or TPPF or TPPG or TPPH or TPPJ
Subsystem: trehalose synthesis

1. DHL dehydrogenase, EC 1.8.1.4
   Dihydrolipoamide + Nicotinamide adenine dinucleotide -> H+, proton + Lipoamide + Nicotinamide adenine dinucleotide - reduced  (mitochondria)
   Genes: 2* (mtLPD1 or mtLPD2)
Subsystem: pyruvate decarboxylation, tricarboxylic acid cycle

1. SCA dehydrogenase (Q), EC 1.3.5.1
   Succinate + Ubiquinone -> Fumarate + Ubiquinol  (mitochondria)
   Genes: (SDH1-1 or SDH1-2) and (SDH2-1 or SDH2-2 or SDH2-3) and (SDH3-1 or SDH3-2) and SDH4 and SDH5 and SDH6 and (SDH7 or SDH7) and SDH8
Subsystem: tricarboxylic acid cycle, oxidative phosphorylation

1. Glu:GLX aminotransferase, EC 2.6.1.4
   Glyoxylate + Glutamate -> Glycine + alpha-Ketoglutarate, 2-Oxoglutarate  (peroxisome)
   Genes: GGT1 or AOAT2
2. Ser:GLX aminotransferase, EC 2.6.1.45
   Glyoxylate + Serine -> Glycine + Hydroxypyruvate  (peroxisome)
   Genes: 2* (AGT)
Subsystem: photorespiration, glycine synthesis

1. R5P diphosphokinase, EC 2.7.6.1
   Adenosine triphosphate + Ribose 5-phosphate -> H+, proton + 5-Phosphoribosyl 1-pyrophosphate + Adenosine 5-phosphate  (chloroplast)
   Genes: AT2G35390 or PRS2 or PRS3 or AT2G44530
Subsystem: PRPP synthesis

1. ATP-Cit lyase, EC 2.3.3.8
   Adenosine triphosphate + Citrate + Coenzyme A -> Adenosine diphosphate + Orthophosphate + Oxaloacetate + Acetyl-Coenzyme A  (cytosol)
   Genes: 4* (ACLA-1 or ACLA-2 or ACLA-3) and 4* (ACLB-1 or ACLB-2)
2. A-CoA synthetase, EC 6.2.1.1
   Adenosine triphosphate + Coenzyme A + Acetate -> H+, proton + Diphosphate, Pyrophosphate + Adenosine 5-phosphate + Acetyl-Coenzyme A  (chloroplast)
   Genes: ACS
Subsystem: actyl-coenzyme A synthesis

1. A-CoA carboxylase, EC 6.4.1.2
   Adenosine triphosphate + Acetyl-Coenzyme A + Bicarbonate -> H+, proton + Adenosine diphosphate + Orthophosphate + Malonyl-Coenzyme A  (chloroplast)
   Genes: (CAC1 or BCCP2) and CAC2 and 2* (CAC3) and 2* (accD)
2. M-CoA:ACP malonyltransferase, EC 2.3.1.39
   Malonyl-Coenzyme A + Acyl-carrier protein -> Coenzyme A + Malonyl-acyl-carrier-protein  (chloroplast)
   Genes: EMB3147
Subsystem: fatty acid synthesis

1. Thioredoxin reductase, EC 1.8.1.9
   Nicotinamide adenine dinucleotide phosphate - reduced + Oxidized thioredoxin -> Nicotinamide adenine dinucleotide phosphate + Reduced thioredoxin  (cytosol)
   Genes: 2* (NTRB or NTRA or NTRC)
Subsystem: TRX recycling

1. HCO3 dehydratase, EC 4.2.1.1
   H2O, water + CO2, carbon dioxide -> H+, proton + Bicarbonate  (cytosol)
   Genes: (ACA5 or ACA3 or ACA4 or ACA6 or ACA2 or ACA1) or 8* (BCA3 or CA2)
2. HCO3 dehydratase, EC 4.2.1.1
   H2O, water + CO2, carbon dioxide -> H+, proton + Bicarbonate  (chloroplast)
   Genes: (ACA4 or ACA7 or ACA1) or 8* (BCA3 or BCA4 or BCA6 or CA1 or CA2 or BCA5)
Subsystem: carbon fixation

1. CBP synthase, EC 6.3.5.5
   H2O, water + 2 Adenosine triphosphate + Bicarbonate + Glutamine -> 3 H+, proton + 2 Adenosine diphosphate + Orthophosphate + Glutamate + Carbamoyl phosphate  (chloroplast)
   Genes: CARA and CARB
Subsystem: arginine synthesis, UMP synthesis

1. Fum hydratase, EC 4.2.1.2
   H2O, water + Fumarate -> Malate  (cytosol)
   Genes: FUM2
Subsystem: arginine synthesis, IMP synthesis, AMP synthesis

1. Asn synthase, EC 6.3.5.4
   Adenosine triphosphate + H2O, water + Glutamine + Aspartate -> H+, proton + Diphosphate, Pyrophosphate + Adenosine 5-phosphate + Glutamate + Asparagine  (cytosol)
   Genes: ASN2 or ASN3 or ASN1
Subsystem: asparagine synthesis, lysine synthesis, methionine synthesis

1. AL synthase, EC 2.2.1.6, 1.2.4.1
   H+, proton + Pyruvate + ThPP, Thiamine pyrophosphate -> CO2, carbon dioxide + 2-(alpha-Hydroxyethyl)thiamine diphosphate  (chloroplast)
   Genes: 2* (CSR1)
Subsystem: isoleucine synthesis, leucine synthesis, valine synthesis

1. Asp kinase, EC 2.7.2.4
   Adenosine triphosphate + Aspartate -> Adenosine diphosphate + Aspartyl-4-phosphate  (chloroplast)
   Genes: 4* (AK-HSDH II or AK-HSDH I or AK-LYS1 or AK3 or CARAB-AK-LYS)
Subsystem: lysine synthesis, methionine synthesis, threonine synthesis

1. AGN dehydratase, EC 4.2.1.91
   H+, proton + Arogenate -> H2O, water + CO2, carbon dioxide + Phenylalanine  (chloroplast)
   Genes: ADT6 or ADT2 or ADT1 or PD1 or ADT4 or ADT5
Subsystem: phenylalanine synthesis

1. Ser racemase, EC 4.3.1.18
   Serine -> Pyruvate + Ammonia  (cytosol)
   Genes: SR
Subsystem: serine racemization

1. Threonine synthase, EC 4.2.3.1
   H2O, water + O-Phosphohomoserine -> Orthophosphate + Threonine  (chloroplast)
   Genes: 2* (MTO2 or AT1G72810)
Subsystem: threonine synthesis

1. AGN dehydrogenase, EC 1.3.1.78
   Nicotinamide adenine dinucleotide phosphate + Arogenate -> Nicotinamide adenine dinucleotide phosphate - reduced + CO2, carbon dioxide + Tyrosine  (chloroplast)
   Genes: AT1G15710
Subsystem: tyrosine synthesis

1. B.-chain-aa transaminase, EC 2.6.1.42
   Glutamate + 3-Methyl-2-oxobutanoate -> alpha-Ketoglutarate, 2-Oxoglutarate + Valine  (chloroplast)
   Genes: BCAT3 or BCAT-2 or ATBCAT-5
2. B.-chain-aa transaminase, EC 2.6.1.42
   alpha-Ketoglutarate, 2-Oxoglutarate + Valine -> Glutamate + 3-Methyl-2-oxobutanoate  (chloroplast)
   Genes: BCAT3 or BCAT-2 or ATBCAT-5
Subsystem: valine synthesis

1. Adenylo-SCA synthase, EC 6.3.4.4
   Aspartate + Inosine 5-phosphate + Guanosine triphosphate -> H+, proton + Orthophosphate + N6-(1,2-Dicarboxyethyl)-AMP + Guanosine diphosphate  (chloroplast)
   Genes: 2* (ADSS)
2. Adenylo-SCA lyase, EC 4.3.2.2
   N6-(1,2-Dicarboxyethyl)-AMP -> Adenosine 5-phosphate + Fumarate  (chloroplast)
   Genes: AT4G18440 or AT1G36280
Subsystem: AMP synthesis

1. CTP synthase, EC 6.3.4.2
   Adenosine triphosphate + H2O, water + Uridine triphosphate + Glutamine -> Adenosine diphosphate + 2 H+, proton + Orthophosphate + Glutamate + Cytidine triphosphate  (cytosol)
   Genes: emb2742 or AT4G02120 or AT4G20320 or AT2G34890 or AT1G30820
Subsystem: CTP synthesis

1. Proton sink/source for charge balancing of im-/export
   -> H+, proton  (cytosol)
   Genes: unknown gene
2. Proton sink/source for charge balancing of im-/export
   H+, proton ->  (cytosol)
   Genes: unknown gene
Subsystem: im-/export